Nucleotide salvage pathway in Kluyvera intermedia NBRC 102594 ATCC 33110
Subsystem of AGORA2 Kluyvera intermedia NBRC 102594 ATCC 33110, a genome-scale metabolic model of Kluyvera intermedia NBRC 102594 ATCC 33110, version 2.01. It holds 4 reactions and 4 genes.
Reactions are grouped by the subsystem they have in other AGORA2 strains.

reaction | equation | compartment | EC | gene rule | PMID
Adenine Phosphoribosyltransferase | Adenine + 5-Phospho-alpha-D-ribose 1-diphosphate -> AMP + Diphosphate | cytoplasm | 2.4.2.7, 2.4.2.8 | KIN01S_RS04135 | -
Guanine Phosphoribosyltransferase | Guanine + 5-Phospho-alpha-D-ribose 1-diphosphate -> GMP + Diphosphate | cytoplasm | 2.4.2.22, 2.4.2.7, 2.4.2.8 | KIN01S_RS00800 or KIN01S_RS13990 | -
Hypoxanthine Phosphoribosyltransferase (Hypoxanthine) | Hypoxanthine + 5-Phospho-alpha-D-ribose 1-diphosphate -> IMP + Diphosphate | cytoplasm | 2.4.2.8 | KIN01S_RS00800 | -
uracil phosphoribosyltransferase | 5-Phospho-alpha-D-ribose 1-diphosphate + uracil -> Diphosphate + UMP | cytoplasm | 2.4.2.9 | unknown gene and KIN01S_RS06045 | -

Genes: KIN01S_RS04135, KIN01S_RS00800, KIN01S_RS13990, KIN01S_RS06045